Fatty acid biosynthesis in Salmonella enterica subsp enterica serovar Agona str SL483
Subsystem of AGORA2 Salmonella enterica subsp enterica serovar Agona str SL483, a genome-scale metabolic model of Salmonella enterica subsp enterica serovar Agona str SL483, version 2.01. It holds 3 reactions and 2 genes.

1. 3-Hydroxy-OPC4-CoA :NAD+ Oxidoreductase (HOPC4OR)
   3-Hydroxy-OPC4-CoA + NAD+ <-> 3-Oxo-OPC4-CoA + H+ + NADH  (cytosol)
   Genes: SEAG_RS12205 or SEAG_RS20130

2. 3-Hydroxy-OPC6-CoA:NAD+ Oxidoreductase (HOPC6OR)
   3-Hydroxy-OPC6-CoA + NAD+ <-> 3-Oxo-OPC6-CoA + H+ + NADH  (cytosol)
   Genes: SEAG_RS12205 or SEAG_RS20130

3. 3-Hydroxy-OPC8-CoA:NAD+ Oxidoreductase (HOPC8OR)
   3-Hydroxy-OPC8-CoA + NAD+ <-> 3-Oxo-OPC8-CoA + H+ + NADH  (cytosol)
   Genes: SEAG_RS20130 or SEAG_RS12205

Genes: SEAG_RS12205, SEAG_RS20130